AGORA2 Streptococcus mutans SF12: Pyrimidine catabolism
Organism: Streptococcus mutans SF12
15 reactions and 16 genes.

1. dCMP deaminase irreversible
   dCMP + Water + proton => dUMP + Ammonium  (cytosol)
   Genes: SMU105_RS00370

2. 5-Nucleotidase (dUMP), EC 3.1.3.5, 3.1.3.89
   dUMP + Water => Deoxyuridine + hydrogenphosphate  (cytosol)
   Genes: SMU105_RS02325

3. dCTP aminohydrolase (dUMP-forming)
   dCTP + 2 Water => dUMP + Ammonium + Diphosphate  (cytosol)
   Genes: SMU105_RS04290 or WP_002264513.1

4. NAD dependent dihydoorotic acid dehydrogenase
   (S)-dihydroorotate + Nicotinamide adenine dinucleotide => proton + Nicotinamide adenine dinucleotide - reduced + Orotate  (cytosol)
   Genes: 857102.3.1632_10.peg or 857102.3.1633_11.peg

5. DUTP Diphosphatase, EC 3.6.1.-, 3.6.1.23, 3.6.1.9
   dUTP + Water => dUMP + proton + Diphosphate  (cytosol)
   Genes: (I6L88_RS07410 or SMU105_RS04635) or (WP_002262750.1 or SMU105_RS06855)

6. 5-Nucleotidase (UMP), EC 3.1.3.5
   Water + UMP => hydrogenphosphate + Uridine  (cytosol)
   Genes: SMU105_RS02325

7. Pyrimidine-Nucleoside Phosphorylase (Uracil), EC 2.4.2.2, 2.4.2.3
   hydrogenphosphate + Uridine <=> alpha-D-Ribose 1-phosphate + uracil  (cytosol)
   Genes: (SMU105_RS04300 or WP_002268042.1) or SMU105_RS08090

8. pyrimidine nucleoside phosphorylase cytosine, EC 2.4.2.2
   cytosine + alpha-D-Ribose 1-phosphate <=> Cytidine + hydrogenphosphate  (cytosol)
   Genes: WP_002268042.1 or SMU105_RS04300

9. Cytidine Deaminase, EC 3.5.4.5
   Cytidine + Water + proton => Ammonium + Uridine  (cytosol)
   Genes: (SMU105_RS04290 or WP_002264513.1) or SMU105_RS06945

10. 5-Nucleotidase (dCMP), EC 3.1.3.5, 3.1.3.89
   dCMP + Water => Deoxycytidine + hydrogenphosphate  (cytosol)
   Genes: SMU105_RS02325

11. Deoxycytidine Deaminase, EC 3.5.4.5
   Deoxycytidine + Water + proton => Deoxyuridine + Ammonium  (cytosol)
   Genes: (SMU105_RS04290 or WP_002264513.1) or SMU105_RS06945

12. 5-Nucleotidase (CMP), EC 3.1.3.5, 3.1.3.91
   CMP + Water => Cytidine + hydrogenphosphate  (cytosol)
   Genes: SMU105_RS02325

13. 5-Nucleotidase (dTMP), EC 3.1.3.35, 3.1.3.5, 3.1.3.89
   dTMP + Water => hydrogenphosphate + Thymidine  (cytosol)
   Genes: SMU105_RS02325

14. 5, 6-Dihydrouracil:NAD+ Oxidoreductase, EC 1.3.1.1
   5,6-dihydrouracil + Nicotinamide adenine dinucleotide => proton + Nicotinamide adenine dinucleotide - reduced + uracil  (cytosol)
   Genes: SMU105_RS08970 or I6L88_RS05315

15. 5, 6-Dihydrothymine:NAD+ Oxidoreductase, EC 1.3.1.1
   proton + Nicotinamide adenine dinucleotide - reduced + Thymine => 5,6-dihydrothymine + Nicotinamide adenine dinucleotide  (cytosol)
   Genes: SMU105_RS08970 or I6L88_RS05315

Genes: SMU105_RS04290, WP_002264513.1, SMU105_RS06945, SMU105_RS00370, 857102.3.1632_10.peg, 857102.3.1633_11.peg, I6L88_RS07410, SMU105_RS04635, WP_002262750.1, SMU105_RS06855, SMU105_RS02325, WP_002268042.1, SMU105_RS04300, SMU105_RS08090, SMU105_RS08970, I6L88_RS05315